# Cardiolipin Biosynthesis CL(20:2(11Z,14Z)/20:4(5Z,8Z,11Z,14Z)/18:0/20:5(5Z,8Z,11Z,14Z,17Z)) (SMP0335743)

Organism: Mus musculus
Category: Metabolite Pathway / Metabolic

## Summary
Cardiolipin (CL) is an important component of the inner mitochondrial membrane where it constitutes about 20% of the total lipid composition. It is essential for the optimal function of numerous enzymes that are involved in mitochondrial energy metabolism (Wikipedia). Cardiolipin biosynthesis occurs mainly in the mitochondria, but there also exists an alternative synthesis route for CDP-diacylglycerol that takes place in the endoplasmic reticulum. This second route may supplement this pathway. All membrane-localized enzymes are coloured dark green in the image. First, dihydroxyacetone phosphate (or glycerone phosphate) from glycolysis is used by the cytosolic enzyme glycerol-3-phosphate dehydrogenase [NAD(+)] to synthesize sn-glycerol 3-phosphate. Second, the mitochondrial outer membrane enzyme glycerol-3-phosphate acyltransferase esterifies an acyl-group to the sn-1 position of sn-glycerol 3-phosphate to form 1-acyl-sn-glycerol 3-phosphate (lysophosphatidic acid or LPA). Third, the enzyme 1-acyl-sn-glycerol-3-phosphate acyltransferase converts LPA into phosphatidic acid (PA or 1,2-diacyl-sn-glycerol 3-phosphate) by esterifying an acyl-group to the sn-2 position of the glycerol backbone. PA is then transferred to the inner mitochondrial membrane to continue cardiolipin synthesis. Fourth, magnesium-dependent phosphatidate cytidylyltransferase catalyzes the conversion of PA into CDP-diacylglycerol. Fifth, CDP-diacylglycerol--glycerol-3-phosphate 3-phosphatidyltransferase synthesizes phosphatidylglycerophosphate (PGP). Sixth, phosphatidylglycerophosphatase and protein-tyrosine phosphatase dephosphorylates PGP to form phosphatidylglycerol (PG). Last, cardiolipin synthase catalyzes the synthesis of cardiolipin by transferring a phosphatidyl group from a second CDP-diacylglycerol to PG. It requires a divalent metal cation cofactor.

## References
PMID 3027100, PMID 3755721, PMID 3015943, PMID 1721057, PMID 16682971, PMID 16141072